One subsystem of reduced_model_S38 (LewisLabUCSD/iCHO3K), a genome-scale metabolic model of an organism or community that the file does not name: 16 reactions and 20 genes.

reaction | equation | compartment | EC | gene rule | PMID
persulfide dioxygenase | h2o + o2 + s-sulfanylglutathione => H+ + reduced glutathione + sulfurous acid | mitochondrion | - | Ethe1 | -
glutathione peroxidase and catalase, mitochondria | 2 reduced glutathione + 3 hydrogen peroxide => 4 h2o + o2 + oxidized glutathione | mitochondrion | - | Gpx4 | -
glutathione:NAD+ oxidoreductase Glutamate metabolism EC:1.8.1.7 | NAD+ + 2 reduced glutathione <=> H+ + NADH + oxidized glutathione | mitochondrion | - | Gsr | -
glutathione peroxidase, mitochondria | 2 reduced glutathione + hydrogen peroxide => 2 h2o + oxidized glutathione | mitochondrion | 1.11.1.9 | Gpx4 or Prdx3 or Gpx1 | -
glutathione peroxidase (e) | hydrogen peroxide + 2 reduced glutathione => 2 h2o + oxidized glutathione | extracellular space | 1.11.1.9 | Gpx3 or Gpx6 or Gpx7 or Gpx2 or Gpx1 | -
gamma-glutamyltranspeptidase Glutathione metabolism EC:3.4.11.4 | h2o + reduced glutathione <=> cys gly c5h10n2o3s + l-glutamate(1-) | extracellular space | - | (Ggt5 or Ggt1 or Ggt1 or Ggt7 or Ggt6) or ((Ggt5 or Ggt1 or Ggt1 or Ggt7 or Ggt6) and Ggt1) | -
alanyl aminopeptidase (cys-gly) | h2o + cys gly c5h10n2o3s => glycine + l-cysteine | cytosol | 3.4.11.1, 3.4.11.2, 3.4.11.23 | Anpep | -
Gamma-glutamylcysteine synthetase | atp c10h12n5o13p3 + l-glutamate(1-) + l-cysteine => H+ + phosphate + adp c10h12n5o10p2 + gamma-l-glutamyl-l-cysteine | cytosol | 6.3.2.2 | Gclc and Gclm | -
glutathione synthetase | atp c10h12n5o13p3 + glycine + gamma-l-glutamyl-l-cysteine => H+ + reduced glutathione + phosphate + adp c10h12n5o10p2 | cytosol | 6.3.2.3 | Gss | -
glutathione peroxidase | hydrogen peroxide + 2 reduced glutathione => 2 h2o + oxidized glutathione | cytosol | - | Gpx2 or Gpx1 or Gpx4 or Gpx7 | -
glutathione:NAD+ oxidoreductase Glutamate metabolism EC:1.8.1.7 | NAD+ + 2 reduced glutathione <=> H+ + NADH + oxidized glutathione | cytosol | - | Gsr | -
glutathione peroxidase and catalase | 3 hydrogen peroxide + 2 reduced glutathione => 4 h2o + o2 + oxidized glutathione | cytosol | - | Gpx2 or Gpx1 or Gpx4 or Gpx7 or Cat | -
g-glutamyltransferase (e) | l-alanine [cytosol] + reduced glutathione [cytosol] => cys gly c5h10n2o3s [extracellular space] + 5 l glutamyl l alanine c8h13n2o5 [extracellular space] | several | - | Ggt1 | -
gamma-glutamylcyclotransferase | 5 l glutamyl l alanine c8h13n2o5 [extracellular space] => l-alanine [cytosol] + 5-oxoproline [cytosol] | several | - | Ggct | -
5-Oxoproline amidohydrolase (ATP-hydrolysing) (ir) | atp c10h12n5o13p3 + 2 h2o + 5-oxoproline => H+ + l-glutamate(1-) + phosphate + adp c10h12n5o10p2 | cytosol | - | Oplah | -
gamma-glutamyltranspeptidase Glutathione metabolism EC:3.4.11.4 | h2o + reduced glutathione => l-glutamate(1-) + cys gly c5h10n2o3s | cytosol | - | (Ggt5 or Ggt1 or Ggt1 or Ggt7 or Ggt6) or ((Ggt5 or Ggt1 or Ggt1 or Ggt7 or Ggt6) and Ggt1) | -

Genes: Ethe1, Anpep, Ggct, Gclc, Gclm, Gpx2, Gpx1, Gpx4, Gpx7, Cat, Gpx3, Gpx6, Prdx3, Gss, Ggt1, Oplah, Gsr, Ggt5, Ggt7, Ggt6

Subsystem: GLUTATHIONE METABOLISM